AGORA2 Staphylococcus aureus B147830: Propanoate metabolism
Organism: Staphylococcus aureus B147830
5 reactions and 7 genes.

1. Acetoacetyl Coenzyme A:Acetate Coa-Transferase, EC 6.2.1.16
   Acetoacetate + ATP + CoA => Acetoacetyl-CoA + AMP + Diphosphate  (cytosol)
   Genes: unknown gene and (U1K_RS04715 or U1K_RS04985 or U1K_RS06340)

2. 2-Oxobutanoate formate lyase, EC 2.3.1.54
   2-Oxobutanoate + CoA => Formate + Propanoyl-CoA  (cytosol)
   Genes: U1K_RS04945

3. Phosphate acetyltransferase, EC 2.3.1.8
   phosphate + Propanoyl-CoA => CoA + Propanoyl phosphate  (cytosol)
   Genes: U1K_RS06405

4. Propionate kinase, EC 2.7.2.1
   ADP + Propanoyl phosphate <=> ATP + Propionate  (cytosol)
   Genes: U1K_RS12140

5. Acetate Coenzyme A Ligase (ADP-Forming), EC 6.2.1.13
   ATP + CoA + Propionate => ADP + phosphate + Propanoyl-CoA  (cytosol)
   Genes: unknown gene and U1K_RS12250